One subsystem of Path2Models BMID000000141726, a genome-scale metabolic model of Bacteroides thetaiotaomicron (strain ATCC 29148 / DSM 2079 / NCTC 10582 / E50 / VPI-5482): 23 reactions and 42 genes.
The model assigns no subsystems; reactions are grouped by the KEGG pathway of their KEGG reaction, so a group may be only a fragment of its pathway. Arrows are two-way because the pipeline did not curate directions.

1. alpha-D-Glucose 6-phosphate ketol-isomerase, EC 5.3.1.9
   beta-D-fructofuranose 6-phosphate(2-) ⇌ alpha-D-glucose 6-phosphate(2-)  (intracellular)
   Genes: BT_2124 or MetaCyc_GJXV_2164_MONOMER

2. ATP:alpha-D-glucose 6-phosphotransferase, EC 2.7.1.1, 2.7.1.2
   H(+) + alpha-D-glucose 6-phosphate(2-) + ADP ⇌ ATP + alpha-D-glucose  (intracellular)
   Genes: BT_2493 or BT_3600 or BT_4654 or BT_2430

3. sucrose alpha-glucohydrolase, EC 3.2.1.20, 3.2.1.21, 3.2.1.22, 3.2.1.26, 3.2.1.48
   sucrose + H2O ⇌ beta-D-fructofuranose + alpha-D-glucose  (intracellular)
   Genes: BT_3086

4. D-Glucoside glucohydrolase, EC 3.2.1.21
   H2O + D-glucoside ⇌ a primary alcohol + alpha-D-glucose  (intracellular)
   Genes: BT_1780 or BT_1872 or BT_2854 or BT_3009 or BT_3300 or BT_3314 or BT_3567 or BT_4714

5. maltose glucohydrolase, EC 3.2.1.20
   maltose + H2O ⇌ 2 alpha-D-glucose  (intracellular)
   Genes: BT_3086 or BT_2146

6. alpha-D-Glucose 6-phosphate phosphohydrolase, EC 3.1.3.9
   H2O + alpha-D-glucose 6-phosphate(2-) ⇌ phosphate + alpha-D-glucose  (intracellular)
   Genes: BT_2430 or BT_2493 or BT_3600 or BT_4654

7. ATP:D-fructose 6-phosphotransferase, EC 2.7.1.1, 2.7.1.4
   H(+) + ADP + beta-D-fructofuranose 6-phosphate(2-) ⇌ beta-D-fructofuranose + ATP  (intracellular)
   Genes: BT_2430 or BT_1757 or BT_3305

8. alpha-D-Glucose 1-phosphate 1,6-phosphomutase, EC 5.4.2.10, 5.4.2.2, 5.4.2.5, 5.4.2.6, 5.4.2.8
   alpha-D-glucose 6-phosphate(2-) ⇌ alpha-D-glucose 1-phosphate(2-)  (intracellular)
   Genes: MetaCyc_GJXV_1577_MONOMER or MetaCyc_GJXV_4026_MONOMER

9. CTP:alpha-D-glucose-1-phosphate cytidylyltransferase, EC 2.7.7.33
   H(+) + diphosphate(3-) + CDP-D-glucose(2-) ⇌ H(+) + CTP(3-) + alpha-D-glucose 1-phosphate(2-)  (intracellular)
   Genes: BT_1351 or MetaCyc_GJXV_1378_MONOMER

10. 1,4-alpha-D-Glucan:orthophosphate alpha-D-glucosyltransferase, EC 2.4.1.1
   linear maltodextrin + alpha-D-glucose 1-phosphate(2-) ⇌ starch + phosphate  (intracellular)
   Genes: BT_1100 or BT_1293

11. 1,4-alpha-D-Glucan:1,4-alpha-D-glucan 6-alpha-D-(1,4-alpha-D-glucano)-transferase, EC 2.4.1.18
   linear maltodextrin ⇌ starch  (intracellular)
   Genes: BT_0771

12. 1,4-alpha-D-Glucan glucanohydrolase, EC 3.2.1.1
   starch ⇌ starch + H2O  (intracellular)
   Genes: BT_4305 or BT_4690

13. UTP:alpha-D-glucose-1-phosphate uridylyltransferase, EC 2.7.7.9
   H(+) + diphosphate(3-) + UDP-D-glucose(2-) ⇌ H(+) + UTP (3-) + alpha-D-glucose 1-phosphate(2-)  (intracellular)
   Genes: MetaCyc_GJXV_465_MONOMER

14. ATP:alpha-D-glucose-1-phosphate adenylyltransferase, EC 2.7.7.27
   H(+) + ATP + alpha-D-glucose 1-phosphate(2-) ⇌ diphosphate(3-) + ADP-D-glucose  (intracellular)

15. ADP-glucose:1,4-alpha-D-glucan 4-alpha-D-glucosyltransferase, EC 2.4.1.21
   linear maltodextrin + ADP ⇌ ADP-D-glucose + linear maltodextrin  (intracellular)
   Genes: BT_4307

16. 1,4-alpha-D-Glucan:1,4-alpha-D-glucan 4-alpha-D-glycosyltransferase, EC 2.4.1.25
   maltose ⇌ D-glucopyranose + linear maltodextrin  (intracellular)
   Genes: BT_2146 or BT_3086

17. UDP-glucose:NAD+ 6-oxidoreductase, EC 1.1.1.22
   H2O + UDP-D-glucose(2-) + 2 NAD(+) ⇌ 3 H(+) + 2 NADH(2-) + UDP-alpha-D-glucuronate(3-)  (intracellular)
   Genes: BT_0379 or BT_0599 or BT_0829 or BT_1341 or MetaCyc_GJXV_380_MONOMER or MetaCyc_GJXV_601_MONOMER or MetaCyc_GJXV_840_MONOMER or MetaCyc_GJXV_1368_MONOMER

18. UDP-glucuronate 4-epimerase, EC 5.1.3.6
   UDP-alpha-D-galacturonate ⇌ UDP-alpha-D-glucuronate(3-)  (intracellular)
   Genes: BT_1342

19. Pectin pectylhydrolase, EC 3.1.1.11
   H2O + a pectin ⇌ methanol + Pectate  (intracellular)
   Genes: BT_4110

20. cellobiose glucohydrolase, EC 3.2.1.21
   H2O + cellobiose ⇌ 2 beta-D-glucose  (intracellular)
   Genes: BT_1780 or BT_1872 or BT_2854 or BT_3009 or BT_3300 or BT_3314 or BT_3567 or BT_4714

21. 1,4-beta-D-Glucan glucohydrolase, EC 3.2.1.21
   H2O + Cellulose ⇌ beta-D-glucose + Cellulose  (intracellular)
   Genes: BT_1780 or BT_1872 or BT_2854 or BT_3009 or BT_3300 or BT_3314 or BT_3567 or BT_4714

22. beta-D-Glucose 1-phosphate 1,6-phosphomutase, EC 5.4.2.6
   beta-D-glucose 1-phosphate(2-) ⇌ beta-D-glucose 6-phosphate(2-)  (intracellular)
   Genes: MetaCyc_GJXV_2167_MONOMER

23. 2,6-beta-D-Fructan fructanohydrolase, EC 3.2.1.65
   H2O + Levan ⇌ Levan  (intracellular)
   Genes: BT_1759 or BT_1765

Subsystem: Starch and sucrose metabolism